Histidine Metabolism in Escherichia coli str. K-12 substr. MG1655
Subsystem of E. coli pgi16h (JBEI/jqmm), a genome-scale metabolic model of Escherichia coli str. K-12 substr. MG1655. It holds 10 reactions and 9 genes.

reaction | equation | compartment | EC | gene rule | PMID
Phosphoribosylpyrophosphate synthetase | ATP + alpha D Ribose 5 phosphate <-> AMP + H + 5 Phospho alpha D ribose 1 diphosphate | cytosol | 2.7.6.1 | prs | -
ATP phosphoribosyltransferase | ATP + 5 Phospho alpha D ribose 1 diphosphate -> Diphosphate + 1 5 Phosphoribosyl ATP | cytosol | 2.4.2.17 | hisG | -
Phosphoribosyl-ATP pyrophosphatase | H2O + 1 5 Phosphoribosyl ATP -> H + Diphosphate + 1 5 Phosphoribosyl AMP | cytosol | 3.6.1.31 | hisI | -
Phosphoribosyl-AMP cyclohydrolase | H2O + 1 5 Phosphoribosyl AMP -> 1 5 Phosphoribosyl 5 5 phosphoribosylamino methylideneaminoimidazole 4 carboxamide | cytosol | 3.5.4.19 | hisI | -
PRMICIi | 1 5 Phosphoribosyl 5 5 phosphoribosylamino methylideneaminoimidazole 4 carboxamide -> 5 5 phospho 1 deoxyribulos 1 ylamino methylideneamino 1 5 phosphoribosyl imidazole 4 carboxamide | cytosol | - | hisA | -
Imidazole-glycerol-3-phosphate synthase | L Glutamine + 5 5 phospho 1 deoxyribulos 1 ylamino methylideneamino 1 5 phosphoribosyl imidazole 4 carboxamide -> 5 Amino 1 5 Phospho D ribosyl imidazole 4 carboxamide + D erythro 1 Imidazol 4 yl glycerol 3 phosphate + L Glutamate + H | cytosol | 2.4.2.-, 4.1.3.-, 4.3.2. | hisH and hisF | -
Imidazoleglycerol-phosphate dehydratase | D erythro 1 Imidazol 4 yl glycerol 3 phosphate -> H2O + 3 Imidazol 4 yl 2 oxopropyl phosphate | cytosol | 4.2.1.19 | hisB | -
Histidinol-phosphate transaminase | L Glutamate + 3 Imidazol 4 yl 2 oxopropyl phosphate -> 2 Oxoglutarate + L Histidinol phosphate | cytosol | 2.6.1.9 | hisC | -
Histidinol-phosphatase | H2O + L Histidinol phosphate -> L Histidinol + Phosphate | cytosol | 3.1.3.15 | hisB | -
Histidinol dehydrogenase | H2O + L Histidinol + 2 NAD+ -> 3 H + L Histidine + 2 Nicotinamide adenine dinucleotide reduced | cytosol | 1.1.1.23 | hisD | -